One subsystem of KBase model GCF_000300455.3, a genome-scale metabolic model of Kosakonia sacchari SP1: 10 reactions and 7 genes.
The model file names no subsystems; reactions are grouped by the subsystem or pathway that their identifiers have in BiGG, VMH, KEGG or MetaCyc, so a group may be only a fragment of its pathway.

1. rxn03012, EC 3.5.99.-
   L-2-Amino-6-oxopimelate → H2O + H+ + tetrahydrodipicolinate  (cytosol)

2. Succinyl-CoA:2,3,4,5-tetrahydropyridine-2,6-dicarboxylate N-succinyltransferase, EC 2.3.1.117
   H2O + Succinyl-CoA + tetrahydrodipicolinate ⇌ CoA + N-Succinyl-L-2-amino-6-oxopimelate  (cytosol)
   Genes: dapD [C813_RS41760]

3. N-Succinyl-L-2,6-diaminoheptanedioate:2-oxoglutarate amino-transferase, EC 2.6.1.17
   2-Oxoglutarate + N-Succinyl-L-2,6-diaminopimelate ⇌ L-Glutamate + N-Succinyl-L-2-amino-6-oxopimelate  (cytosol)
   Genes: argD [C813_RS24750]

4. acetyl-CoA:2-oxoglutarate C-acetyltransferase (thioester-hydrolysing, carboxymethyl forming), EC 2.3.3.14, 4.1.3.21
   H2O + Acetyl-CoA + 2-Oxoglutarate → CoA + H+ + Homocitrate  (cytosol)
   Genes: nifV [C813_RS35005]

5. N-Succinyl-LL-2,6-diaminoheptanedioate amidohydrolase, EC 3.5.1.18
   H2O + N-Succinyl-L-2,6-diaminopimelate ⇌ Succinate + LL-2,6-Diaminopimelate  (cytosol)
   Genes: dapE [C813_RS29535]

6. LL-2,6-Diaminoheptanedioate 2-epimerase, EC 5.1.1.7
   LL-2,6-Diaminopimelate ⇌ meso-2,6-Diaminopimelate  (cytosol)
   Genes: dapF [C813_RS45125]

7. UDP-N-acetylmuramoyl-L-alanyl-D-glutamate:(L)-meso-2,6-diaminoheptanedioate gamma-ligase (ADP-forming), EC 6.3.2.13
   ATP + meso-2,6-Diaminopimelate + UDP-N-acetylmuramoyl-L-alanyl-D-glutamate → ADP + Phosphate + H+ + UDP-N-acetylmuramoyl-L-alanyl-D-gamma-glutamyl-meso-2-6-diaminopimelate  (cytosol)
   Genes: murE [C813_RS42120]

8. UDP-N-acetylmuramoyl-L-alanyl-D-glutamyl-meso-2,6-diaminoheptanedioate:D-alanyl-D-alanine ligase(ADP-forming), EC 6.3.2.10, 6.3.2.15
   ATP + Ala-Ala + UDP-N-acetylmuramoyl-L-alanyl-D-gamma-glutamyl-meso-2-6-diaminopimelate → ADP + Phosphate + H+ + UDP-N-acetylmuramoyl-L-alanyl-D-glutamyl-6-carboxy-L-lysyl-D-alanyl- D-alanine  (cytosol)

9. meso-2,6-diaminoheptanedioate carboxy-lyase (L-lysine-forming), EC 4.1.1.20
   H+ + meso-2,6-Diaminopimelate → CO2 + L-Lysine  (cytosol)
   Genes: lysA [C813_RS27205]

10. 2,3,4,5-Tetrahydrodipicolinate:NADP+ oxidoreductase, EC 1.3.1.26
   NADPH + H+ + Dihydrodipicolinate → NADP + tetrahydrodipicolinate  (cytosol)

Genes: dapF, murE, lysA, argD, dapD, nifV, dapE

Subsystem: Lysine biosynthesis